blankName (saracardoso/Metabolic_Models): Beta oxidation of even-chain fatty acids (mitochondrial)
Organism: Homo sapiens
59 reactions and 13 genes.

1. MAR03107, EC 1.3.8.7, 1.3.8.8, 1.3.8.9, 1.3.99.-
   docosanoyl-CoA + FAD -> (2E)-docosenoyl-CoA + FADH2  (mitochondria)
   Genes: ACADVL or ACADL or ACADM or ACAD9 Closed in the default model.

2. MAR03108, EC 4.2.1.17
   (2E)-docosenoyl-CoA + H2O -> 3-hydroxydocosanoyl-CoA  (mitochondria)
   Genes: HADHA and EHHADH and ECHS1 Closed in the default model.

3. MAR03109, EC 1.1.1.35, 1.1.1.211
   3-hydroxydocosanoyl-CoA + NAD+ -> 3-oxodocosanoyl-CoA + H+ + NADH  (mitochondria)
   Genes: HSD17B10 and HADHA and HADH Closed in the default model.

4. MAR03110, EC 2.3.1.16, 1.1.1.211
   3-oxodocosanoyl-CoA + CoA -> acetyl-CoA + eicosanoyl-CoA  (mitochondria)
   Genes: HADHA and HADHB and ACAA2 Closed in the default model.

5. MAR03111, EC 1.3.8.7, 1.3.8.8, 1.3.8.9, 1.3.99.-
   eicosanoyl-CoA + FAD -> (2E)-eicosenoyl-CoA + FADH2  (mitochondria)
   Genes: ACADVL or ACADL or ACADM or ACAD9 Closed in the default model.

6. MAR03112, EC 4.2.1.17
   (2E)-eicosenoyl-CoA + H2O -> 3-hydroxyeicosanoyl-CoA  (mitochondria)
   Genes: HADHA and EHHADH and ECHS1 Closed in the default model.

7. MAR03113, EC 1.1.1.35, 1.1.1.211
   3-hydroxyeicosanoyl-CoA + NAD+ -> 3-oxoeicosanoyl-CoA + H+ + NADH  (mitochondria)
   Genes: HSD17B10 and HADHA and HADH Closed in the default model.

8. MAR03114, EC 2.3.1.16, 1.1.1.211
   3-oxoeicosanoyl-CoA + CoA -> acetyl-CoA + stearoyl-CoA  (mitochondria)
   Genes: HADHA and HADHB and ACAA2 Closed in the default model.

9. MAR03115, EC 1.3.8.7, 1.3.8.8, 1.3.8.9, 1.3.99.-
   FAD + stearoyl-CoA -> (2E)-octadecenoyl-CoA + FADH2  (mitochondria)
   Genes: ACADVL or ACADL or ACADM or ACAD9 Closed in the default model.

10. MAR03116, EC 4.2.1.17
   (2E)-octadecenoyl-CoA + H2O -> 3-hydroxyoctadecanoyl-CoA  (mitochondria)
   Genes: HADHA and EHHADH and ECHS1
   Rhea 35349, 35347; KEGG R07760 Closed in the default model.

11. MAR03117, EC 1.1.1.35, 1.1.1.211
   3-hydroxyoctadecanoyl-CoA + NAD+ -> 3-oxooctadecanoyl-CoA + H+ + NADH  (mitochondria)
   Genes: HSD17B10 and HADHA and HADH
   Rhea 35276, 35275 Closed in the default model.

12. MAR03118, EC 2.3.1.16, 1.1.1.211
   3-oxooctadecanoyl-CoA + CoA -> acetyl-CoA + palmitoyl-CoA  (mitochondria)
   Genes: HADHA and HADHB and ACAA2 Closed in the default model.

13. MAR03121, EC 1.3.8.7, 1.3.8.8, 1.3.8.9, 1.3.99.-
   FAD + palmitoyl-CoA -> (2E)-hexadecenoyl-CoA + FADH2  (mitochondria)
   Genes: ACADVL or ACADL or ACADM or ACAD9
   Evidence: PMID 13295225, 1540149
   KEGG R01279; MetaNetX MNXR125070 Closed in the default model.

14. MAR03122, EC 4.2.1.17
   (2E)-hexadecenoyl-CoA + H2O -> (S)-3-hydroxyhexadecanoyl-CoA  (mitochondria)
   Genes: HADHA and EHHADH and ECHS1
   Evidence: PMID 8012501, 8188243, 1550553
   KEGG R04738; MetaNetX MNXR105372, MNXR97892 Closed in the default model.

15. MAR03123, EC 1.1.1.35, 1.1.1.211
   (S)-3-hydroxyhexadecanoyl-CoA + NAD+ -> 3-oxopalmitoyl-CoA + H+ + NADH  (mitochondria)
   Genes: HSD17B10 and HADHA and HADH
   Evidence: PMID 10231530, 10329704, 1550553, 1651711, 7150615, 8188243, 8687463, 9553139
   KEGG R04737; MetaNetX MNXR100548, MNXR105371 Closed in the default model.

16. MAR03125, EC 2.3.1.16, 1.1.1.211
   3-oxopalmitoyl-CoA + CoA -> acetyl-CoA + myristoyl-CoA  (mitochondria)
   Genes: HADHA and HADHB and ACAA2
   Evidence: PMID 10706581, 1121274, 1679347, 3194209, 6378901, 8241273
   KEGG R03991; MetaNetX MNXR95203 Closed in the default model.

17. MAR03128, EC 1.3.8.7, 1.3.8.8, 1.3.8.9, 1.3.99.-
   FAD + myristoyl-CoA -> (2E)-tetradecenoyl-CoA + FADH2  (mitochondria)
   Genes: ACADVL or ACADL or ACADM or ACAD9
   Evidence: PMID 13295225, 1540149
   KEGG R03990; MetaNetX MNXR95300 Closed in the default model.

18. MAR03129, EC 4.2.1.17
   (2E)-tetradecenoyl-CoA + H2O -> (S)-3-hydroxytetradecanoyl-CoA  (mitochondria)
   Genes: HADHA and EHHADH and ECHS1
   Evidence: PMID 8012501, 8188243, 1550553
   KEGG R04740; MetaNetX MNXR105373, MNXR97891 Closed in the default model.

19. MAR03130, EC 1.1.1.35, 1.1.1.211
   (S)-3-hydroxytetradecanoyl-CoA + NAD+ -> 3-oxotetradecanoyl-CoA + H+ + NADH  (mitochondria)
   Genes: HSD17B10 and HADHA and HADH
   Evidence: PMID 10231530, 10329704, 1550553, 1651711, 7150615, 8188243, 8687463, 9553139, 1550553
   KEGG R04739; MetaNetX MNXR100547 Closed in the default model.

20. MAR03132, EC 2.3.1.16, 1.1.1.211
   3-oxotetradecanoyl-CoA + CoA -> acetyl-CoA + lauroyl-CoA  (mitochondria)
   Genes: HADHA and HADHB and ACAA2
   Evidence: PMID 1121274, 1679347, 3194209, 6378901, 8241273, 1550553
   KEGG R03858; MetaNetX MNXR95201 Closed in the default model.

21. MAR03135, EC 1.3.8.7, 1.3.8.8, 1.3.8.9, 1.3.99.-
   FAD + lauroyl-CoA -> (2E)-dodecenoyl-CoA + FADH2  (mitochondria)
   Genes: ACADVL or ACADL or ACADM or ACAD9
   Evidence: PMID 13295225, 1540149
   KEGG R03857; MetaNetX MNXR95299 Closed in the default model.

22. MAR03136, EC 4.2.1.17
   (2E)-dodecenoyl-CoA + H2O -> (S)-3-hydroxydodecanoyl-CoA  (mitochondria)
   Genes: HADHA and EHHADH and ECHS1
   Evidence: PMID 8012501, 8188243, 13295248
   KEGG R04170; MetaNetX MNXR97890 Closed in the default model.

23. MAR03137, EC 1.1.1.35, 1.1.1.211
   (S)-3-hydroxydodecanoyl-CoA + NAD+ -> 3-oxododecanoyl-CoA + H+ + NADH  (mitochondria)
   Genes: HSD17B10 and HADHA and HADH
   Evidence: PMID 10231530, 10329704, 1550553, 1651711, 7150615, 8188243, 8687463, 9553139, 8687463
   KEGG R04741; MetaNetX MNXR100546 Closed in the default model.

24. MAR03139, EC 2.3.1.16, 1.1.1.211
   3-oxododecanoyl-CoA + CoA -> acetyl-CoA + decanoyl-CoA  (mitochondria)
   Genes: HADHA and HADHB and ACAA2
   Evidence: PMID 1121274, 1679347, 3194209, 6378901, 8241273, 1550553
   Rhea 31185, 31183; KEGG R04742; MetaNetX MNXR95199, MNXR95200 Closed in the default model.

25. MAR03142, EC 1.3.8.7, 1.3.99.-
   decanoyl-CoA + FAD -> (2E)-decenoyl-CoA + FADH2  (mitochondria)
   Genes: ACADM or ACAD9
   Evidence: PMID 13295225, 3597357
   KEGG R04754; MetaNetX MNXR109095 Closed in the default model.

26. MAR03143, EC 4.2.1.17
   (2E)-decenoyl-CoA + H2O -> (S)-hydroxydecanoyl-CoA  (mitochondria)
   Genes: HADHA and EHHADH and ECHS1
   Evidence: PMID 8012501, 8188243, 13295248
   KEGG R04744; MetaNetX MNXR97889 Closed in the default model.

27. MAR03144, EC 1.1.1.35, 1.1.1.211
   (S)-hydroxydecanoyl-CoA + NAD+ -> 3-oxodecanoyl-CoA + H+ + NADH  (mitochondria)
   Genes: HSD17B10 and HADHA and HADH
   Evidence: PMID 10231530, 10329704, 1550553, 1651711, 7150615, 8188243, 8687463, 9553139, 8687463
   KEGG R04743; MetaNetX MNXR100545 Closed in the default model.

28. MAR03146, EC 2.3.1.16, 1.1.1.211
   3-oxodecanoyl-CoA + CoA -> acetyl-CoA + octanoyl-CoA  (mitochondria)
   Genes: HADHA and HADHB and ACAA2
   Evidence: PMID 1121274, 1679347, 3194209, 6378901, 8241273, 1550553
   Rhea 31089, 31087; KEGG R03778; MetaNetX MNXR95198 Closed in the default model.

29. MAR03149, EC 1.3.8.7, 1.3.99.-
   FAD + octanoyl-CoA -> (2E)-octenoyl-CoA + FADH2  (mitochondria)
   Genes: ACADM or ACAD9
   Evidence: PMID 13295225, 3597357
   KEGG R03777; MetaNetX MNXR95304 Closed in the default model.

30. MAR03150, EC 4.2.1.17
   (2E)-octenoyl-CoA + H2O -> (S)-hydroxyoctanoyl-CoA  (mitochondria)
   Genes: HADHA and EHHADH and ECHS1
   Evidence: PMID 8012501, 8188243, 13295248
   KEGG R04746; MetaNetX MNXR97888 Closed in the default model.

31. MAR03151, EC 1.1.1.35, 1.1.1.211
   (S)-hydroxyoctanoyl-CoA + NAD+ -> 3-oxooctanoyl-CoA + H+ + NADH  (mitochondria)
   Genes: HSD17B10 and HADHA and HADH
   Evidence: PMID 10231530, 10329704, 1550553, 1651711, 7150615, 8188243, 8687463, 9553139, 8687463
   KEGG R04745; MetaNetX MNXR100544 Closed in the default model.

32. MAR03153, EC 2.3.1.16, 1.1.1.211
   3-oxooctanoyl-CoA + CoA -> acetyl-CoA + hexanoyl-CoA  (mitochondria)
   Genes: HADHA and HADHB and ACAA2
   Evidence: PMID 1121274, 1679347, 3194209, 6378901, 8241273, 1550553
   Rhea 31205, 31203; KEGG R04747; MetaNetX MNXR109092 Closed in the default model.

33. MAR03156, EC 1.3.8.5
   FAD + hexanoyl-CoA -> (2E)-hexenoyl-CoA + FADH2  (mitochondria)
   Genes: ACADSB
   Evidence: PMID 13295225, 3597357
   KEGG R04751; MetaNetX MNXR109093 Closed in the default model.

34. MAR03157, EC 4.2.1.17
   (2E)-hexenoyl-CoA + H2O -> (S)-hydroxyhexanoyl-CoA  (mitochondria)
   Genes: HADHA and EHHADH and ECHS1
   Evidence: PMID 8012501, 8188243, 13295248
   KEGG R04749; MetaNetX MNXR97886 Closed in the default model.

35. MAR03158, EC 1.1.1.35, 1.1.1.211
   (S)-hydroxyhexanoyl-CoA + NAD+ -> 3-oxohexanoyl-CoA + H+ + NADH  (mitochondria)
   Genes: HSD17B10 and HADHA and HADH
   Evidence: PMID 10231530, 10329704, 1550553, 1651711, 7150615, 8188243, 8687463, 9553139, 8687463
   KEGG R04748; MetaNetX MNXR100543 Closed in the default model.

36. MAR03160, EC 2.3.1.16, 1.1.1.211
   3-oxohexanoyl-CoA + CoA -> acetyl-CoA + butyryl-CoA  (mitochondria)
   Genes: HADHA and HADHB and ACAA2
   Evidence: PMID 10806397, 1121274, 1679347, 1735445, 1979337, 2048733, 3194209, 6378901, 8241273, 1550553
   KEGG R01177; MetaNetX MNXR95196 Closed in the default model.

37. MAR03398, EC 4.2.1.17, 1.1.1.35, 1.1.1.211, 1.3.8.7, 1.3.8.8, 1.3.8.9, 2.3.1.16
   (9E)-tetradecenoyl-CoA + 6 CoA + 5 FAD + 6 H2O + 6 NAD+ -> 7 acetyl-CoA + 5 FADH2 + 6 H+ + 6 NADH  (mitochondria)
   Genes: ACAA1 or HSD17B10 or ACADVL or HADHA or ACADL or ACADM or ECHS1 or HADHB or HADH or ACAA2 or ACAD9 Closed in the default model.

38. MAR03406, EC 4.2.1.17, 1.1.1.35, 1.1.1.211, 1.3.8.7, 1.3.8.8, 1.3.8.9, 2.3.1.16
   (13Z)-octadecenoyl-CoA + 8 CoA + 7 FAD + 8 H2O + 8 NAD+ -> 9 acetyl-CoA + 7 FADH2 + 8 H+ + 8 NADH  (mitochondria)
   Genes: ACAA1 or HSD17B10 or ACADVL or HADHA or ACADL or ACADM or ECHS1 or HADHB or HADH or ACAA2 or ACAD9 Closed in the default model.

39. MAR03407, EC 4.2.1.17, 1.1.1.35, 1.1.1.211, 1.3.8.7, 1.3.8.8, 1.3.8.9, 2.3.1.16
   (9E)-octadecenoyl-CoA + 8 CoA + 7 FAD + 8 H2O + 8 NAD+ -> 9 acetyl-CoA + 7 FADH2 + 8 H+ + 8 NADH  (mitochondria)
   Genes: ACAA1 or HSD17B10 or ACADVL or HADHA or ACADL or ACADM or ECHS1 or HADHB or HADH or ACAA2 or ACAD9 Closed in the default model.

40. MAR03408, EC 4.2.1.17, 1.1.1.35, 1.1.1.211, 1.3.8.7, 1.3.8.8, 1.3.8.9, 2.3.1.16
   (7Z)-octadecenoyl-CoA + 8 CoA + 7 FAD + 8 H2O + 8 NAD+ -> 9 acetyl-CoA + 7 FADH2 + 8 H+ + 8 NADH  (mitochondria)
   Genes: ACAA1 or HSD17B10 or ACADVL or HADHA or ACADL or ACADM or ECHS1 or HADHB or HADH or ACAA2 or ACAD9 Closed in the default model.

41. MAR03409, EC 4.2.1.17, 1.1.1.35, 1.1.1.211, 1.3.8.7, 1.3.8.8, 1.3.8.9, 2.3.1.16
   (6Z,9Z)-octadecadienoyl-CoA + 8 CoA + 6 FAD + 8 H2O + 8 NAD+ -> 9 acetyl-CoA + 6 FADH2 + 8 H+ + 8 NADH  (mitochondria)
   Genes: ACAA1 or HSD17B10 or ACADVL or HADHA or ACADL or ACADM or ECHS1 or HADHB or HADH or ACAA2 or ACAD9 Closed in the default model.

42. MAR03411, EC 4.2.1.17, 1.1.1.35, 1.1.1.211, 1.3.8.7, 1.3.8.8, 1.3.8.9, 2.3.1.16
   9-eicosenoyl-CoA + 9 CoA + 8 FAD + 9 H2O + 9 NAD+ -> 10 acetyl-CoA + 8 FADH2 + 9 H+ + 9 NADH  (mitochondria)
   Genes: ACAA1 or HSD17B10 or ACADVL or HADHA or ACADL or ACADM or ECHS1 or HADHB or HADH or ACAA2 or ACAD9 Closed in the default model.

43. MAR03413, EC 4.2.1.17, 1.1.1.35, 1.1.1.211, 1.3.8.7, 1.3.8.8, 1.3.8.9, 2.3.1.16
   (8Z,11Z)-eicosadienoyl-CoA + 9 CoA + 7 FAD + 9 H2O + 9 NAD+ -> 10 acetyl-CoA + 7 FADH2 + 9 H+ + 9 NADH  (mitochondria)
   Genes: ACAA1 or HSD17B10 or ACADVL or HADHA or ACADL or ACADM or ECHS1 or HADHB or HADH or ACAA2 or ACAD9 Closed in the default model.

44. MAR03414, EC 4.2.1.17, 1.1.1.35, 1.1.1.211, 1.3.8.7, 1.3.8.8, 1.3.8.9, 2.3.1.16
   (5Z,8Z,11Z)-eicosatrienoyl-CoA + 9 CoA + 6 FAD + 9 H2O + 9 NAD+ -> 10 acetyl-CoA + 6 FADH2 + 9 H+ + 9 NADH  (mitochondria)
   Genes: ACAA1 or HSD17B10 or ACADVL or HADHA or ACADL or ACADM or ECHS1 or HADHB or HADH or ACAA2 or ACAD9 Closed in the default model.

45. MAR03416, EC 4.2.1.17, 1.1.1.35, 1.1.1.211, 1.3.8.7, 1.3.8.8, 1.3.8.9, 2.3.1.16
   (11Z)-docosenoyl-CoA + 10 CoA + 9 FAD + 10 H2O + 10 NAD+ -> 11 acetyl-CoA + 9 FADH2 + 10 H+ + 10 NADH  (mitochondria)
   Genes: ACAA1 or HSD17B10 or ACADVL or HADHA or ACADL or ACADM or ECHS1 or HADHB or HADH or ACAA2 or ACAD9 Closed in the default model.

46. MAR03421, EC 4.2.1.17, 1.1.1.35, 1.1.1.211, 1.3.8.7, 1.3.8.8, 1.3.8.9, 2.3.1.16
   (7Z,10Z,13Z,16Z)-docosatetraenoyl-CoA + 10 CoA + 6 FAD + 10 H2O + 10 NAD+ -> 11 acetyl-CoA + 6 FADH2 + 10 H+ + 10 NADH  (mitochondria)
   Genes: ACAA1 or HSD17B10 or ACADVL or HADHA or ACADL or ACADM or ECHS1 or HADHB or HADH or ACAA2 or ACAD9 Closed in the default model.

47. MAR03422, EC 4.2.1.17, 1.1.1.35, 1.1.1.211, 1.3.8.7, 1.3.8.8, 1.3.8.9, 2.3.1.16
   (4Z,7Z,10Z,13Z,16Z)-docosapentaenoyl-CoA + 10 CoA + 5 FAD + 10 H2O + 10 NAD+ -> 11 acetyl-CoA + 5 FADH2 + 10 H+ + 10 NADH  (mitochondria)
   Genes: ACAA1 or HSD17B10 or ACADVL or HADHA or ACADL or ACADM or ECHS1 or HADHB or HADH or ACAA2 or ACAD9 Closed in the default model.

48. MAR03423, EC 4.2.1.17, 1.1.1.35, 1.1.1.211, 1.3.8.7, 1.3.8.8, 1.3.8.9, 2.3.1.16
   (11Z,14Z)-eicosadienoyl-CoA + 9 CoA + 7 FAD + 9 H2O + 9 NAD+ -> 10 acetyl-CoA + 7 FADH2 + 9 H+ + 9 NADH  (mitochondria)
   Genes: ACAA1 or HSD17B10 or ACADVL or HADHA or ACADL or ACADM or ECHS1 or HADHB or HADH or ACAA2 or ACAD9 Closed in the default model.

49. MAR03424, EC 4.2.1.17, 1.1.1.35, 1.1.1.211, 1.3.8.7, 1.3.8.8, 1.3.8.9, 2.3.1.16
   (13Z,16Z)-docosadienoyl-CoA + 10 CoA + 8 FAD + 10 H2O + 10 NAD+ -> 11 acetyl-CoA + 8 FADH2 + 10 H+ + 10 NADH  (mitochondria)
   Genes: ACAA1 or HSD17B10 or ACADVL or HADHA or ACADL or ACADM or ECHS1 or HADHB or HADH or ACAA2 or ACAD9 Closed in the default model.

50. MAR03425, EC 4.2.1.17, 1.1.1.35, 1.1.1.211, 1.3.8.7, 1.3.8.8, 1.3.8.9, 2.3.1.16
   10,13,16-docosatrienoyl-CoA + 10 CoA + 7 FAD + 10 H2O + 10 NAD+ -> 11 acetyl-CoA + 7 FADH2 + 10 H+ + 10 NADH  (mitochondria)
   Genes: ACAA1 or HSD17B10 or ACADVL or HADHA or ACADL or ACADM or ECHS1 or HADHB or HADH or ACAA2 or ACAD9 Closed in the default model.

51. MAR03426, EC 4.2.1.17, 1.1.1.35, 1.1.1.211, 1.3.8.7, 1.3.8.8, 1.3.8.9, 2.3.1.16
   8 CoA + 5 FAD + 8 H2O + linolenoyl-CoA + 8 NAD+ -> 9 acetyl-CoA + 5 FADH2 + 8 H+ + 8 NADH  (mitochondria)
   Genes: ACAA1 or HSD17B10 or ACADVL or HADHA or ACADL or ACADM or ECHS1 or HADHB or HADH or ACAA2 or ACAD9 Closed in the default model.

52. MAR09719, EC 4.2.1.17, 1.1.1.35, 1.1.1.211, 1.3.8.7, 1.3.8.8, 1.3.8.9, 2.3.1.16
   (6Z,9Z,12Z,15Z)-octadecatetraenoyl-CoA + 8 CoA + 4 FAD + 8 H2O + 8 NAD+ -> 9 acetyl-CoA + 4 FADH2 + 8 H+ + 8 NADH  (mitochondria)
   Genes: ACAA1 or HSD17B10 or ACADVL or HADHA or ACADL or ACADM or ECHS1 or HADHB or HADH or ACAA2 or ACAD9 Closed in the default model.

53. MAR03427, EC 4.2.1.17, 1.1.1.35, 1.1.1.211, 1.3.8.7, 1.3.8.8, 1.3.8.9, 2.3.1.16
   (8Z,11Z,14Z,17Z)-eicosatetraenoyl-CoA + 9 CoA + 5 FAD + 9 H2O + 9 NAD+ -> 10 acetyl-CoA + 5 FADH2 + 9 H+ + 9 NADH  (mitochondria)
   Genes: ACAA1 or HSD17B10 or ACADVL or HADHA or ACADL or ACADM or ECHS1 or HADHB or HADH or ACAA2 or ACAD9 Closed in the default model.

54. MAR03428, EC 4.2.1.17, 1.1.1.35, 1.1.1.211, 1.3.8.7, 1.3.8.8, 1.3.8.9, 2.3.1.16
   (5Z,8Z,11Z,14Z,17Z)-eicosapentaenoyl-CoA + 9 CoA + 4 FAD + 9 H2O + 9 NAD+ -> 10 acetyl-CoA + 4 FADH2 + 9 H+ + 9 NADH  (mitochondria)
   Genes: ACAA1 or HSD17B10 or ACADVL or HADHA or ACADL or ACADM or ECHS1 or HADHB or HADH or ACAA2 or ACAD9 Closed in the default model.

55. MAR03429, EC 4.2.1.17, 1.1.1.35, 1.1.1.211, 1.3.8.7, 1.3.8.8, 1.3.8.9, 2.3.1.16
   (7Z,10Z,13Z,16Z,19Z)-docosapentaenoyl-CoA + 10 CoA + 5 FAD + 10 H2O + 10 NAD+ -> 11 acetyl-CoA + 5 FADH2 + 10 H+ + 10 NADH  (mitochondria)
   Genes: ACAA1 or HSD17B10 or ACADVL or HADHA or ACADL or ACADM or ECHS1 or HADHB or HADH or ACAA2 or ACAD9 Closed in the default model.

56. MAR03430, EC 4.2.1.17, 1.1.1.35, 1.1.1.211, 1.3.8.7, 1.3.8.8, 1.3.8.9, 2.3.1.16
   (4Z,7Z,10Z,13Z,16Z,19Z)-docosahexaenoyl-CoA + 10 CoA + 4 FAD + 10 H2O + 10 NAD+ -> 11 acetyl-CoA + 4 FADH2 + 10 H+ + 10 NADH  (mitochondria)
   Genes: ACAA1 or HSD17B10 or ACADVL or HADHA or ACADL or ACADM or ECHS1 or HADHB or HADH or ACAA2 or ACAD9 Closed in the default model.

57. MAR03431, EC 4.2.1.17, 1.1.1.35, 1.1.1.211, 1.3.8.7, 1.3.8.8, 1.3.8.9, 2.3.1.16
   (11Z,14Z,17Z)-eicosatrienoyl-CoA + 9 CoA + 6 FAD + 9 H2O + 9 NAD+ -> 10 acetyl-CoA + 6 FADH2 + 9 H+ + 9 NADH  (mitochondria)
   Genes: ACAA1 or HSD17B10 or ACADVL or HADHA or ACADL or ACADM or ECHS1 or HADHB or HADH or ACAA2 or ACAD9 Closed in the default model.

58. MAR03432, EC 4.2.1.17, 1.1.1.35, 1.1.1.211, 1.3.8.7, 1.3.8.8, 1.3.8.9, 2.3.1.16
   13,16,19-docosatrienoyl-CoA + 10 CoA + 7 FAD + 10 H2O + 10 NAD+ -> 11 acetyl-CoA + 7 FADH2 + 10 H+ + 10 NADH  (mitochondria)
   Genes: ACAA1 or HSD17B10 or ACADVL or HADHA or ACADL or ACADM or ECHS1 or HADHB or HADH or ACAA2 or ACAD9 Closed in the default model.

59. MAR03433, EC 4.2.1.17, 1.1.1.35, 1.1.1.211, 1.3.8.7, 1.3.8.8, 1.3.8.9, 2.3.1.16
   10,13,16,19-docosatetraenoyl-CoA + 10 CoA + 6 FAD + 10 H2O + 10 NAD+ -> 11 acetyl-CoA + 6 FADH2 + 10 H+ + 10 NADH  (mitochondria)
   Genes: ACAA1 or HSD17B10 or ACADVL or HADHA or ACADL or ACADM or ECHS1 or HADHB or HADH or ACAA2 or ACAD9 Closed in the default model.

Genes: ACADVL, ACADL, ACADM, ACAD9, HADHA, EHHADH, ECHS1, HSD17B10, HADH, HADHB, ACAA2, ACADSB, ACAA1